AGORA2 Helicobacter pylori GAM80Ai: O-glycan degradation
Organism: Helicobacter pylori GAM80Ai
4 reactions and 1 gene.
Reactions are grouped by the subsystem they have in other AGORA2 strains.

1. GD1b synthase
   CMP-N-acetyl-beta-neuraminate(2-) + ganglioside GM1 <=> CMP + GD1b + H+  (cytoplasm)
   Genes: HMPREF1426_RS02460

2. GD2 synthase
   N-Acetyl-D-galactosaminyl-1,4-beta-N-acetylneuraminyl-2,3-alpha-D- galactosyl-1,4-beta-D-glucosylceramide + CMP-N-acetyl-beta-neuraminate(2-) <=> CMP + GD2 + H+  (cytoplasm)
   Genes: HMPREF1426_RS02460

3. GQ1 synthase
   CMP-N-acetyl-beta-neuraminate(2-) + GT1a <=> CMP + GQ1 + H+  (cytoplasm)
   Genes: HMPREF1426_RS02460

4. GT1b synthase
   CMP-N-acetyl-beta-neuraminate(2-) + N-acetylneuraminosyl-D-galactosyl-N-acetyl-D-galactosaminyl-(N-acetylneuraminosyl)-D-galactosyl-D-glucosylceramide dianion <=> CMP + GT1b + H+  (cytoplasm)
   Genes: HMPREF1426_RS02460